SRR9205586.asm1 (Gibbons-Lab/2021_microbiome_course_data): Pyruvate metabolism
Organism: an organism or community that the file does not name
19 reactions and 25 genes.
The model file names no subsystems; reactions are grouped by the subsystem or pathway that their identifiers have in BiGG, VMH, KEGG or MetaCyc, so a group may be only a fragment of its pathway.

1. AADb
   Acetate + ATP <=> Acetyl-adenylate + Diphosphate  (cytosol)
   Genes: k141_62_15

2. AADa
   Acetyl-adenylate + CoA <=> Acetyl-CoA + AMP  (cytosol)
   Genes: k141_62_15

3. Acetaldehyde dehydrogenase (acetylating) (ACALD), EC 1.2.1.10
   Acetaldehyde + CoA + NAD+ <=> Acetyl-CoA + H+ + NADH  (cytosol)
   Genes: k141_62_3 or k141_86_32

4. Phosphotransacetylase (PTAr), EC 2.3.1.8
   Acetyl-CoA + Phosphate <=> Acetyl phosphate + CoA  (cytosol)
   Genes: k141_28_52 or k141_62_110

5. Acetate kinase (ACKr), EC 2.7.2.1, 2.7.2.15
   Acetate + ATP <=> Acetyl phosphate + ADP  (cytosol)
   Genes: k141_62_109 or k141_66_319

6. Succinyl-CoA:acetate CoA transferase (SUCOAACTr), EC 2.8.3.18
   Acetate + Succinyl-CoA <=> Acetyl-CoA + Succinate  (cytosol)
   Genes: k141_88_205

7. 2-alpha-Hydroxyethylthiamine diphosphate lipoamide (ACLS_d)
   Hydroxy ethyl Thiamin diphosphate + Lipoamide <=> S-Acetyldihydrolipoamide + Thiamine diphosphate  (cytosol)
   Genes: k141_39_32

8. Acetyl-CoA synthetase (ACS), EC 6.2.1.1
   Acetate + ATP + CoA => Acetyl-CoA + AMP + Diphosphate  (cytosol)
   Genes: k141_62_15

9. Aldose reductase (acetol) (ALR3)
   Acetol cytosol + H+ + NADPH => (S)-Propane-1,2-diol + NADP+  (cytosol)
   Genes: k141_74_57

10. Sodium transport out via ABC system (NAabcO), EC 3.6.3.15, 3.6.3.7
   ATP [cytosol] + H2O [cytosol] + Sodium [cytosol] => ADP [cytosol] + H+ [cytosol] + Sodium [extracellular space] + Phosphate [cytosol]
   Genes: k141_50_30 or (k141_66_3 and k141_66_4)

11. Oxaloacetate decarboxylase (OAADC), EC 1.1.1.38, 1.1.1.40, 4.1.1.3
   H+ + Oxaloacetate => CO2 + Pyruvate  (cytosol)
   Genes: k141_106_40 or k141_28_52

12. D-lactate dehydrogenase (LDH_D), EC 1.1.1.28
   D-Lactate + NAD+ <=> H+ + NADH + Pyruvate  (cytosol)
   Genes: k141_58_3

13. Pyruvate formate lyase (PFL), EC 2.3.1.54
   CoA + Pyruvate => Acetyl-CoA + Formate  (cytosol)
   Genes: k141_70_82 or k141_85_244 or (k141_70_81 and k141_70_82)

14. Pyruvate flavodoxin oxidoreductase (PFOR), EC 1.2.7.-, 1.2.7.1
   CoA + Flavodoxin (oxidized) - obsolete + H+ + Pyruvate => Acetyl-CoA + CO2 + Flavodoxin (reduced) - obsolete  (cytosol)
   Genes: k141_32_3 or (k141_32_3 and k141_66_71)

15. Oxaloacetate decarboxylase sodium pump (OAADCS)
   H+ [cytosol] + 2 Sodium [cytosol] + Oxaloacetate [cytosol] => CO2 [cytosol] + 2 Sodium [periplasm] + Pyruvate [cytosol]
   Genes: k141_106_40

16. Alcohol dehydrogenase  reverse rxn  acetaldehyde   ethanol (ALCD2ir), EC 1.1.1.1, 1.1.1.71
   Acetaldehyde + H+ + NADH <=> Ethanol + NAD+  (cytosol)
   Genes: k141_31_88 or k141_62_185 or k141_62_3

17. Alcohol dehydrogenase (ethanol) (ALCD2x), EC 1.1.1.1, 1.1.1.71
   Ethanol + NAD+ <=> Acetaldehyde + H+ + NADH  (cytosol)
   Genes: k141_31_88 or k141_31_89 or k141_62_185 or k141_62_3 or k141_86_32

18. MLG
   Reduced glutathione + H+ + Methylglyoxal => S-lactoyl-glutathione  (cytosol)
   Genes: k141_106_156

19. SLGH
   H2O + S-lactoyl-glutathione => Reduced glutathione + 2 H+ + D-Lactate  (cytosol)
   Genes: k141_50_46

Genes: k141_62_15, k141_62_3, k141_86_32, k141_62_109, k141_66_319, k141_39_32, k141_31_88, k141_62_185, k141_31_89, k141_74_57, k141_58_3, k141_106_156, k141_50_30, k141_66_3, k141_66_4, k141_106_40, k141_28_52, k141_70_82, k141_85_244, k141_70_81, k141_32_3, k141_66_71, k141_62_110, k141_50_46, k141_88_205